One subsystem of B22L (wtscott31/megasphaera-mjr8396c-gem), a genome-scale metabolic model of an organism or community that the file does not name: 4 reactions and 2 genes.

1. Acetate:CoA ligase (AMP-forming), EC 6.2.1.1
   ATP + CoA + Acetate → PPi + H+ + AMP + Acetyl-CoA  (cytosol)

2. ATP:acetate adenylyltransferase, EC 6.2.1.1
   ATP + Acetate → PPi + Acetyl adenylate  (cytosol)

3. acetyl adenylate:CoA acetyltransferase, EC 6.2.1.1
   CoA + Acetyl adenylate → H+ + AMP + Acetyl-CoA  (cytosol)

4. geranoyl-CoA:carbon-dioxide ligase (ADP-forming), EC 6.4.1.5
   ATP + H2CO3 + Geranoyl-CoA ⇌ Phosphate + H+ + ADP + Isohexenyl-glutaconyl-CoA  (cytosol)
   Genes: NZ_CP007443_1_264 and NZ_CP007443_1_265

Genes: NZ_CP007443_1_264, NZ_CP007443_1_265

Subsystem: cis-genanyl-CoA degradation